Lactobacillus reuteri strain M27U15 (Tjmoutinho/Lactobacillus): Reactions with no subsystem (part 1 of 2)
Organism: Limosilactobacillus reuteri
278 reactions and 204 genes.

1. N-Acyl-L-aspartate amidohydrolase, EC 3.5.1.15
   H2O + N-Acyl-L-aspartate <=> L-Aspartate + Carboxylic acid  (cytosol)
   Genes: 1598_._308_._peg_._514

2. aminopeptidase, EC 3.4.13.18
   H2O + gly-asp-L <=> Glycine + L-Aspartate  (cytosol)
   Genes: 1598_._308_._peg_._2048 or 1598_._308_._peg_._268

3. Gly-Phe aminopeptidase, EC 3.4.11.2
   H2O + Gly-Phe <=> Glycine + L-Phenylalanine  (cytosol)
   Genes: 1598_._308_._peg_._2048 or 1598_._308_._peg_._268

4. aminopeptidase, EC 3.4.13.18
   H2O + L-alanylglycine <=> Glycine + L-Alanine  (cytosol)
   Genes: 1598_._308_._peg_._2048 or 1598_._308_._peg_._268

5. Gly-Try aminopeptidase, EC 3.4.11.2
   H2O + Gly-Tyr <=> Glycine + L-Tyrosine  (cytosol)
   Genes: 1598_._308_._peg_._2048 or 1598_._308_._peg_._268

6. aminopeptidase, EC 3.4.13.18
   H2O + Gly-Gln <=> Glycine + L-Glutamine  (cytosol)
   Genes: 1598_._308_._peg_._2048 or 1598_._308_._peg_._268

7. Gly-Cys aminopeptidase, EC 3.4.11.2
   H2O + Gly-Cys <=> Glycine + L-Cysteine  (cytosol)
   Genes: 1598_._308_._peg_._2048 or 1598_._308_._peg_._268

8. methionyl aminopeptidase
   H2O + gly-glu-L <=> L-Glutamate + Glycine  (cytosol)
   Genes: 1598_._308_._peg_._2048 or 1598_._308_._peg_._268

9. 10-Formyltetrahydrofolate:L-glutamate ligase (ADP-forming), EC 6.3.2.12, 6.3.2.17
   ATP + L-Glutamate + 10-Formyltetrahydrofolate => ADP + Phosphate + H+ + 10-Formyl-THF-L-glutamate  (cytosol)
   Genes: (1598_._308_._peg_._1648 or 1598_._308_._peg_._804) and (1598_._308_._peg_._1648 or 1598_._308_._peg_._804)

10. methionyl aminopeptidase
   H2O + ala-L-glu-L <=> L-Glutamate + L-Alanine  (cytosol)
   Genes: 1598_._308_._peg_._2048 or 1598_._308_._peg_._268

11. 4-Hydroxy-L-glutamate:2-oxoglutarate aminotransferase, EC 2.6.1.23
   2-Oxoglutarate + 4-Hydroxy-L-glutamate <=> L-Glutamate + 4-Hydroxy-2-oxoglutarate  (cytosol)
   Genes: 1598_._308_._peg_._148 or 1598_._308_._peg_._1939 or 1598_._308_._peg_._2049 or 1598_._308_._peg_._2068

12. ATP:L-glutamate 1-phosphotransferase, EC 2.7.2.13
   ATP + L-Glutamate + H+ <=> ADP + L-Glutamyl 1-phosphate  (cytosol)
   Genes: 1598_._308_._peg_._1139

13. GramPositiveBiomass auto biomass
   41.2914 ATP + 0.00793966 NAD + 0.00793966 NADP + 0.00793966 CoA + 0.00793966 FAD + 0.00793966 Pyridoxal phosphate + 0.00793966 S-Adenosyl-L-methionine + 0.261005 L-Glutamate + 0.00793966 Heme + 0.00793966 Mn2+ + 0.409331 Glycine + 0.00793966 Zn2+ + 0.267561 L-Alanine + 0.0424026 GTP + 0.323695 L-Lysine + 0.148326 L-Aspartate + 0.00793966 GSH + 0.00793966 Sulfate + 0.193398 L-Arginine + 0.0261242 CTP + 0.261005 L-Glutamine + 0.216753 L-Serine + 0.00793966 TPP + 0.00793966 Cu2+ + 0.113498 L-Methionine + 0.0282247 UTP + 0.00793966 Ca2+ + 0.0544956 L-Tryptophan + 0.176189 L-Phenylalanine + 41.257 H+ + 0.11104 L-Tyrosine + 0.056954 L-Cysteine + 0.00793966 Tetrahydrofolate + 0.00793966 Cl- + 0.34746 L-Leucine + 0.0164672 dATP + 0.00793966 Putrescine + 0.0819482 L-Histidine + 0.161028 L-Proline + 0.148326 L-Asparagine + 0.00793966 Co2+ + 0.307716 L-Valine + 0.186842 L-Threonine + 0.00793966 Calomide + 0.00793966 10-Formyltetrahydrofolate + 0.00793966 K+ + 0.00793966 Riboflavin + 0.0104093 dGTP + 0.00793966 Mg + 0.00793966 Spermidine + 0.270429 L-Isoleucine + 0.00793966 5-Methyltetrahydrofolate + 0.0104093 dCTP + 0.0164672 TTP + 0.00793966 Siroheme + 0.00180606 Bactoprenyl diphosphate + 0.00793966 Fe2+ + 0.00793966 fe3 + 0.00180606 tcam + 0.00793966 ACP + 0.00793966 2-Demethylmenaquinone 8 + 0.00793966 Menaquinone 8 + 0.00858713 phosphatidylethanolamine dioctadecanoyl + 0.00858713 Phosphatidylglycerol dioctadecanoyl + 0.00793966 Ubiquinone-8 + 0.00180606 Peptidoglycan polymer (n subunits) + 0.00180606 glycerol teichoic acid (n=45), linked, unsubstituted + 0.00180606 glycerol teichoic acid (n=45), linked, D-ala substituted + 0.00180606 glycerol teichoic acid (n=45), linked, glucose substituted + 0.00858713 Diisoheptadecanoylphosphatidylethanolamine + 0.00858713 Dianteisoheptadecanoylphosphatidylethanolamine + 0.00858713 Diisoheptadecanoylphosphatidylglycerol + 0.00858713 Dianteisoheptadecanoylphosphatidylglycerol + 0.00180606 Stearoyllipoteichoic acid (n=24), linked, unsubstituted + 0.00180606 Isoheptadecanoyllipoteichoic acid (n=24), linked, unsubstituted + 0.00180606 Anteisoheptadecanoyllipoteichoic acid (n=24), linked, unsubstituted + 0.00180606 Stearoyllipoteichoic acid (n=24), linked, glucose substituted + 0.00180606 Isoheptadecanoyllipoteichoic acid (n=24), linked, glucose substituted + 0.00180606 Anteisoheptadecanoyllipoteichoic acid (n=24), linked, glucose substituted + 0.00180606 Stearoyllipoteichoic acid (n=24), linked, N-acetyl-D-glucosamine + 0.00180606 Isoheptadecanoyllipoteichoic acid (n=24), linked, N-acetyl-D-glucosamine + 0.00180606 Anteisoheptadecanoyllipoteichoic acid (n=24), linked, N-acetyl-D-glucosamine + 0.00180606 Stearoyllipoteichoic acid (n=24), linked, D-alanine substituted + 0.00180606 Isoheptadecanoyllipoteichoic acid (n=24), linked, D-alanine substituted + 0.00180606 Anteisoheptadecanoyllipoteichoic acid (n=24), linked, D-alanine substituted + 0.00858713 Stearoylcardiolipin (B. subtilis) + 0.00858713 Isoheptadecanoylcardiolipin (B. subtilis) + 0.00858713 Anteisoheptadecanoylcardiolipin (B. subtilis) + Protein biosynthesis + DNA replication + RNA transcription => 45.354 H2O + 41.257 ADP + 41.2491 Phosphate + 0.184899 PPi + 0.00793966 Dimethylbenzimidazole + 0.00793966 Cobinamide + Biomass + 0.00793966 apo-ACP + 0.00722423 Peptidoglycan polymer (n-1 subunits)  (cytosol)

14. Peptidoglycan subunit synthesis
   Undecaprenyl-diphospho-N-acetylmuramoyl--N-acetylglucosamine-L-ala-D-glu-meso-2-6-diaminopimeloyl-D-ala-D-ala + Peptidoglycan polymer (n-1 subunits) <=> Bactoprenyl diphosphate + Peptidoglycan polymer (n subunits)  (cytosol)
   Genes: 1598_._308_._peg_._1712 or 1598_._308_._peg_._309

15. Teichoic acid (glucose substituted) export, EC 3.6.3.40
   Prenol-45n teichoic acid-glucose substituted + Peptidoglycan polymer (n-1 subunits) => H+ + Undecaprenylphosphate + glycerol teichoic acid (n=45), linked, glucose substituted  (cytosol)

16. Teichoic acid (unsubstituted) export, EC 3.6.3.40
   Prenol-45n teichoic acid + Peptidoglycan polymer (n-1 subunits) => H+ + Undecaprenylphosphate + glycerol teichoic acid (n=45), linked, unsubstituted  (cytosol)

17. Teichoic acid (D-alanine substituted) export, EC 3.6.3.40
   Prenol-45n teichoic acid-alanine substituted + Peptidoglycan polymer (n-1 subunits) => H+ + Undecaprenylphosphate + glycerol teichoic acid (n=45), linked, D-ala substituted  (cytosol)

18. methionyl aminopeptidase
   H2O + ala-L-Thr-L <=> L-Alanine + L-Threonine  (cytosol)
   Genes: 1598_._308_._peg_._2048 or 1598_._308_._peg_._268

19. aminopeptidase, EC 3.4.13.18
   H2O + Ala-Gln <=> L-Alanine + L-Glutamine  (cytosol)
   Genes: 1598_._308_._peg_._2048 or 1598_._308_._peg_._268

20. aminopeptidase, EC 3.4.13.18
   H2O + ala-L-asp-L <=> L-Alanine + L-Aspartate  (cytosol)
   Genes: 1598_._308_._peg_._2048 or 1598_._308_._peg_._268

21. aminopeptidase, EC 3.4.13.18
   H2O + Ala-His <=> L-Alanine + L-Histidine  (cytosol)
   Genes: 1598_._308_._peg_._2048 or 1598_._308_._peg_._268

22. methionyl aminopeptidase
   H2O + H+ + met-L-ala-L <=> L-Alanine + L-Methionine  (cytosol)
   Genes: 1598_._308_._peg_._2048 or 1598_._308_._peg_._268

23. aminopeptidase, EC 3.4.13.18
   H2O + Gly-Met <=> Glycine + L-Methionine  (cytosol)
   Genes: 1598_._308_._peg_._2048 or 1598_._308_._peg_._268

24. Gly-Leu aminopeptidase, EC 3.4.11.2
   H2O + Gly-Leu <=> Glycine + L-Leucine  (cytosol)
   Genes: 1598_._308_._peg_._2048 or 1598_._308_._peg_._268

25. Glycodeoxycholate amidohydrolase, EC 3.5.1.24
   H2O + Glycodeoxycholate <=> Glycine + Deoxycholate  (cytosol)
   Genes: 1598_._308_._peg_._106 or 1598_._308_._peg_._701

26. methionyl aminopeptidase
   H2O + gly-asn-L <=> Glycine + L-Asparagine  (cytosol)
   Genes: 1598_._308_._peg_._2048 or 1598_._308_._peg_._268

27. Taurodeoxycholate amidohydrolase, EC 3.5.1.24
   H2O + Taurodeoxycholate <=> Taurine + Deoxycholate  (cytosol)
   Genes: 1598_._308_._peg_._106 or 1598_._308_._peg_._701

28. thiazole phosphate synthesis
   ATP + L-Tyrosine + L-Cysteine + 1-deoxy-D-xylulose5-phosphate => H2O + CO2 + PPi + AMP + L-Alanine + 2 H+ + 4-Methyl-5--2-phosphoethyl-thiazole + 4-Hydroxy-benzylalcohol  (cytosol)
   Genes: 1598_._308_._peg_._162

29. O-Acylcarnitine acylhydrolase, EC 3.1.1.28
   H2O + O-Acylcarnitine <=> Carboxylic acid + H+ + Carnitine  (cytosol)
   Genes: 1598_._308_._peg_._188

30. rxn07056, EC 3.5.1.1, 3.5.1.12, 3.5.1.19
   H2O + Amide <=> NH3 + Carboxylic acid  (cytosol)
   Genes: 1598_._308_._peg_._1171 or 1598_._308_._peg_._1172

31. palmitoyl-lipoteichoic acid synthesis (n=24), linked, glucose substituted, EC 2.4.1.52
   24 UDP-glucose + Palmitoyllipoteichoic acid (n=24), linked, unsubstituted <=> 24 UDP + Palmitoyllipoteichoic acid (n=24), linked, glucose substituted  (cytosol)
   Genes: 1598_._308_._peg_._1797

32. [Acyl-carrier-protein] acetyltransferase
   CoA + Myristoyl-ACP <=> Myristoyl-CoA + ACP  (cytosol)
   Genes: 1598_._308_._peg_._1436

33. stearyl-ACP:[acyl-carrier-protein] transferase, EC 2.3.1.3
   CoA + H+ + Octodecanoyl-ACP <=> strcoa + ACP  (cytosol)
   Genes: 1598_._308_._peg_._1436

34. 13-methyl-tetra-decanoyl-ACP:[acyl-carrier-protein] transferase, EC 2.3.1.0
   CoA + 2 H+ + 13-methyl-tetra-decanoyl-ACP <=> fa3coa + ACP  (cytosol)
   Genes: 1598_._308_._peg_._1436

35. 2-methylbutanoyl-CoA:[acyl-carrier-protein] transferase, EC 2.3.1.0
   2-Methylbutyryl-CoA + ACP <=> CoA + H+ + 2-methylbutyryl-ACP  (cytosol)
   Genes: 1598_._308_._peg_._1436

36. 4-methyl-3-oxo-hexanoyl-ACP:malonyl-[acyl-carrier-protein] C-acyltransferase (decarboxylating), EC 2.3.1.0
   Malonyl-acyl-carrierprotein- + 2-methylbutyryl-ACP => CO2 + ACP + 4-methyl-3-oxo-hexanoyl-ACP  (cytosol)
   Genes: 1598_._308_._peg_._1434 and 1598_._308_._peg_._1438

37. 2-methylpropionyl-CoA:[acyl-carrier-protein] transferase, EC 2.3.1.0
   Isobutyryl-CoA + ACP <=> CoA + H+ + isobutyryl-ACP  (cytosol)
   Genes: 1598_._308_._peg_._1436

38. 2-methylpropionyl-ACP:malonyl-[acyl-carrier-protein] C-acyltransferase (decarboxylating), EC 2.3.1.0
   Malonyl-acyl-carrierprotein- + isobutyryl-ACP => CO2 + ACP + 4-methyl-3-oxo-pentanoyl-ACP  (cytosol)
   Genes: 1598_._308_._peg_._1434 and 1598_._308_._peg_._1438

39. 14-methyl-hexa-decanoyl-ACP:[acyl-carrier-protein] transferase, EC 2.3.1.0
   CoA + 2 H+ + 14-methyl-hexa-decanoyl-ACP <=> fa12coa + ACP  (cytosol)
   Genes: 1598_._308_._peg_._1436

40. anteisoheptadecanoyl-1-acylglycerol-3-phosphate O-acyltransferase, EC 2.3.1.51
   fa12coa + 1-anteisoheptadecanoyl-sn-glycerol 3-phosphate => CoA + H+ + 1,2-dianteisoheptadecanoyl-sn-glycerol 3-phosphate  (cytosol)

41. anteisoheptadecanoyl-Diacylglycerol kinase, EC 2.7.1.107
   ATP + 1,2-Dianteisoheptadecanoyl-sn-glycerol <=> ADP + 1,2-dianteisoheptadecanoyl-sn-glycerol 3-phosphate  (cytosol)
   Genes: 1598_._308_._peg_._676

42. anteisoheptadecanoyl-phosphatidate cytidylyltransferase, EC 2.7.7.41
   CTP + 1,2-dianteisoheptadecanoyl-sn-glycerol 3-phosphate <=> PPi + H+ + CDP-1,2-dianteisoheptadecanoylglycerol  (cytosol)
   Genes: 1598_._308_._peg_._461

43. anteisoheptadecanoyl-CDPdiacylglycerol:sn-glycerol-3-phosphate 3-phosphatidyltransferase, EC 2.7.8.5
   Glycerol-3-phosphate + CDP-1,2-dianteisoheptadecanoylglycerol <=> CMP + Dianteisoheptadecanoylphosphatidylglycerophosphate  (cytosol)
   Genes: 1598_._308_._peg_._793

44. anteisoheptadecanoyl-Phosphatidylglycerophosphate phosphohydrolase, EC 3.1.3.27
   H2O + Dianteisoheptadecanoylphosphatidylglycerophosphate => Phosphate + H+ + Dianteisoheptadecanoylphosphatidylglycerol  (cytosol)

45. anteisoheptadecanoyl-cardiolipin synthase
   2 Dianteisoheptadecanoylphosphatidylglycerol => Glycerol + Anteisoheptadecanoylcardiolipin (B. subtilis)  (cytosol)

46. Glycerophosphodiester phosphodiesterase (Glycerophosphoglycerol), EC 3.1.4.46
   H2O + Glycerophosphoglycerol <=> H+ + Glycerol-3-phosphate + Glycerol  (cytosol)
   Genes: 1598_._308_._peg_._214

47. isopentadecanoyl-CDPdiacylglycerol:sn-glycerol-3-phosphate 3-phosphatidyltransferase, EC 2.7.8.5
   Glycerol-3-phosphate + CDP-1,2-diisopentadecanoylglycerol <=> CMP + Diisopentadecanoylphosphatidylglycerophosphate  (cytosol)
   Genes: 1598_._308_._peg_._793

48. anteisopentadecanoyl-CDPdiacylglycerol:sn-glycerol-3-phosphate 3-phosphatidyltransferase, EC 2.7.8.5
   Glycerol-3-phosphate + CDP-1,2-dianteisopentadecanoylglycerol <=> CMP + Dianteisopentadecanoylphosphatidylglycerophosphate  (cytosol)
   Genes: 1598_._308_._peg_._793

49. Phosphatidylglycerol synthase (n-C16:0), EC 2.7.8.5
   Glycerol-3-phosphate + CDP-1,2-dihexadecanoylglycerol <=> CMP + Phosphatidylglycerophosphate dihexadecanoyl  (cytosol)
   Genes: 1598_._308_._peg_._793

50. Phosphatidylglycerol synthase (n-C18:1), EC 2.7.8.5
   Glycerol-3-phosphate + CDP-1,2-dioctadec-11-enoylglycerol <=> CMP + Phosphatidylglycerophosphate dioctadec-11-enoyl  (cytosol)
   Genes: 1598_._308_._peg_._793

51. isohexadecanoyl-CDPdiacylglycerol:sn-glycerol-3-phosphate 3-phosphatidyltransferase, EC 2.7.8.5
   Glycerol-3-phosphate + CDP-1,2-diisohexadecanoylglycerol <=> CMP + Diisohexadecanoylphosphatidylglycerophosphate  (cytosol)
   Genes: 1598_._308_._peg_._793

52. Phosphatidylglycerol synthase (n-C18:0), EC 2.7.8.5
   Glycerol-3-phosphate + CDP-1,2-dioctadecanoylglycerol <=> CMP + Phosphatidylglycerophosphate dioctadecanoyl  (cytosol)
   Genes: 1598_._308_._peg_._793

53. Phosphatidylglycerol synthase (n-C14:1), EC 2.7.8.5
   Glycerol-3-phosphate + CDP-1,2-ditetradec-7-enoylglycerol <=> CMP + Phosphatidylglycerophosphate ditetradec-7-enoyl  (cytosol)
   Genes: 1598_._308_._peg_._793

54. Phosphatidylglycerol synthase (n-C14:0), EC 2.7.8.5
   Glycerol-3-phosphate + CDP-1,2-ditetradecanoylglycerol <=> CMP + Phosphatidylglycerophosphate ditetradecanoyl  (cytosol)
   Genes: 1598_._308_._peg_._793

55. isoheptadecanoyl-CDPdiacylglycerol:sn-glycerol-3-phosphate 3-phosphatidyltransferase, EC 2.7.8.5
   Glycerol-3-phosphate + CDP-1,2-diisoheptadecanoylglycerol <=> CMP + Diisoheptadecanoylphosphatidylglycerophosphate  (cytosol)
   Genes: 1598_._308_._peg_._793

56. isoheptadecanoyl-Phosphatidylglycerophosphate phosphohydrolase, EC 3.1.3.27
   H2O + Diisoheptadecanoylphosphatidylglycerophosphate => Phosphate + H+ + Diisoheptadecanoylphosphatidylglycerol  (cytosol)

57. isoheptadecanoyl-cardiolipin synthase
   2 Diisoheptadecanoylphosphatidylglycerol => Glycerol + Isoheptadecanoylcardiolipin (B. subtilis)  (cytosol)

58. isotetradecanoyl-CDPdiacylglycerol:sn-glycerol-3-phosphate 3-phosphatidyltransferase, EC 2.7.8.5
   Glycerol-3-phosphate + CDP-1,2-diisotetradecanoylglycerol <=> CMP + Diisotetradecanoylphosphatidylglycerophosphate  (cytosol)
   Genes: 1598_._308_._peg_._793

59. Phosphatidylglycerol synthase (n-C12:0), EC 2.7.8.5
   Glycerol-3-phosphate + CDP-1,2-didodecanoylglycerol <=> CMP + Phosphatidylglycerophosphate didodecanoyl  (cytosol)
   Genes: 1598_._308_._peg_._793

60. Phosphatidylglycerol synthase (n-C16:1), EC 2.7.8.5
   Glycerol-3-phosphate + CDP-1,2-dihexadec-9-enoylglycerol <=> CMP + Phosphatidylglycerophosphate dihexadec-9-enoyl  (cytosol)
   Genes: 1598_._308_._peg_._793

61. isoheptadecanoyl-glycerol-3-phosphate O-acyltransferase, EC 2.3.1.15
   Glycerol-3-phosphate + fa11coa => CoA + 1-isoheptadecanoyl-sn-glycerol 3-phosphate  (cytosol)

62. isoheptadecanoyl-1-acylglycerol-3-phosphate O-acyltransferase, EC 2.3.1.51
   fa11coa + 1-isoheptadecanoyl-sn-glycerol 3-phosphate => CoA + H+ + 1,2-diisoheptadecanoyl-sn-glycerol 3-phosphate  (cytosol)

63. isoheptadecanoyl-Diacylglycerol kinase, EC 2.7.1.107
   ATP + 1,2-Diisoheptadecanoyl-sn-glycerol <=> ADP + 1,2-diisoheptadecanoyl-sn-glycerol 3-phosphate  (cytosol)
   Genes: 1598_._308_._peg_._676

64. isoheptadecanoyl-phosphatidate cytidylyltransferase, EC 2.7.7.41
   CTP + 1,2-diisoheptadecanoyl-sn-glycerol 3-phosphate <=> PPi + H+ + CDP-1,2-diisoheptadecanoylglycerol  (cytosol)
   Genes: 1598_._308_._peg_._461

65. isoheptadecanoyl-CDPdiacylglycerol-serine O-phosphatidyltransferase, EC 2.7.8.8
   L-Serine + CDP-1,2-diisoheptadecanoylglycerol => CMP + 2 H+ + Diisoheptadecanoylphosphatidylserine  (cytosol)

66. isoheptadecanoyl-phosphatidylserine decarboxylase, EC 4.1.1.65
   2 H+ + Diisoheptadecanoylphosphatidylserine => CO2 + Diisoheptadecanoylphosphatidylethanolamine  (cytosol)

67. anteisoheptadecanoyl-glycerol-3-phosphate O-acyltransferase, EC 2.3.1.15
   Glycerol-3-phosphate + fa12coa => CoA + 1-anteisoheptadecanoyl-sn-glycerol 3-phosphate  (cytosol)

68. Lysophospholipase L2 (2-acylglycerophosphotidate, n-C18:0), EC 3.1.1.5
   2 H+ + Glycerol-3-phosphate + ocdca => H2O + 2-octadecanoyl-sn-glycerol 3-phosphate  (cytosol)

69. Phospholipase A1 (phosphatidate, n-C18:0) (periplasm), EC 3.1.1.32
   H+ + ocdca + 2-octadecanoyl-sn-glycerol 3-phosphate => H2O + 1,2-dioctadecanoyl-sn-glycerol 3-phosphate  (cytosol)

70. CDP-diacylglycerol synthetase (n-C18:0), EC 2.7.7.41
   CTP + 1,2-dioctadecanoyl-sn-glycerol 3-phosphate <=> PPi + H+ + CDP-1,2-dioctadecanoylglycerol  (cytosol)
   Genes: 1598_._308_._peg_._461

71. diacylglycerol kinase (n-C18:0), EC 2.7.1.107
   ATP + 1,2-Diacyl-sn-glycerol dioctadecanoyl <=> ADP + 1,2-dioctadecanoyl-sn-glycerol 3-phosphate  (cytosol)
   Genes: 1598_._308_._peg_._676

72. anteisoheptadecanoyl-CDPdiacylglycerol-serine O-phosphatidyltransferase, EC 2.7.8.8
   L-Serine + CDP-1,2-dianteisoheptadecanoylglycerol => CMP + 2 H+ + Dianteisoheptadecanoylphosphatidylserine  (cytosol)

73. anteisoheptadecanoyl-phosphatidylserine decarboxylase, EC 4.1.1.65
   2 H+ + Dianteisoheptadecanoylphosphatidylserine => CO2 + Dianteisoheptadecanoylphosphatidylethanolamine  (cytosol)

74. 12-methyl-tetra-decanoyl-ACP:[acyl-carrier-protein] transferase, EC 2.3.1.0
   CoA + 2 H+ + 12-methyl-tetra-decanoyl-ACP <=> fa4coa + ACP  (cytosol)
   Genes: 1598_._308_._peg_._1436

75. 12-methyl-tridecanoyl-ACP:[acyl-carrier-protein] transferase, EC 2.3.1.0
   CoA + 2 H+ + 12-methyl-tridecanoyl-ACP <=> fa1coa + ACP  (cytosol)
   Genes: 1598_._308_._peg_._1436

76. 15-methyl-hexa-decanoyl-ACP:[acyl-carrier-protein] transferase, EC 2.3.1.0
   CoA + 2 H+ + 15-methyl-hexa-decanoyl-ACP <=> fa11coa + ACP  (cytosol)
   Genes: 1598_._308_._peg_._1436

77. 14-methyl-pentadecanoyl-ACP:[acyl-carrier-protein] transferase, EC 2.3.1.0
   CoA + 2 H+ + 14-methyl-pentadecanoyl-ACP <=> fa6coa + ACP  (cytosol)
   Genes: 1598_._308_._peg_._1436

78. 3-methylbutanoyl-CoA:[acyl-carrier-protein] transferase, EC 2.3.1.0
   Isovaleryl-CoA + ACP <=> CoA + H+ + isovaleryl-ACP  (cytosol)
   Genes: 1598_._308_._peg_._1436

79. 3-methylbutanoyl-ACP:malonyl-[acyl-carrier-protein] C-acyltransferase (decarboxylating), EC 2.3.1.0
   Malonyl-acyl-carrierprotein- + isovaleryl-ACP => CO2 + ACP + 5-methyl-3-oxo-hexanoyl-ACP  (cytosol)
   Genes: 1598_._308_._peg_._1434 and 1598_._308_._peg_._1438

80. 5-methyl-3-oxo-hexanoyl-ACP:NADP+ oxidoreductase, EC 1.1.1.0
   NADPH + H+ + 5-methyl-3-oxo-hexanoyl-ACP => NADP + 5-methyl-3-hydroxy-hexanoyl-ACP  (cytosol)

81. 5-methyl-3-hydroxy-hexanoyl-ACP hydro-lyase, EC 4.2.1.0
   5-methyl-3-hydroxy-hexanoyl-ACP => H2O + 5-methyl-trans-hex-2-enoyl-ACP  (cytosol)

82. 5-methyl-trans-hex-2-enoyl-ACP:NAD+ oxidoreductase (A-specific), EC 1.3.1.0
   NADH + H+ + 5-methyl-trans-hex-2-enoyl-ACP => NAD + 5-methyl-hexanoyl-ACP  (cytosol)
   Genes: 1598_._308_._peg_._1444

83. 5-methyl-hexanoyl-ACP:malonyl-[acyl-carrier-protein] C-acyltransferase (decarboxylating), EC 2.3.1.0
   Malonyl-acyl-carrierprotein- + 5-methyl-hexanoyl-ACP => CO2 + ACP + 7-methyl-3-oxo-octanoyl-ACP  (cytosol)
   Genes: 1598_._308_._peg_._1434 and 1598_._308_._peg_._1438

84. 7-methyl-3-oxo-octanoyl-ACP:NADP+ oxidoreductase, EC 1.1.1.0
   NADPH + H+ + 7-methyl-3-oxo-octanoyl-ACP => NADP + 7-methyl-3-hydroxy-octanoyl-ACP  (cytosol)

85. 7-methyl-3-hydroxy-octanoyl-ACP hydro-lyase, EC 4.2.1.0
   7-methyl-3-hydroxy-octanoyl-ACP => H2O + 7-methyl-trans-oct-2-enoyl-ACP  (cytosol)

86. 7-methyl-trans-oct-2-enoyl-ACP:NAD+ oxidoreductase (A-specific), EC 1.3.1.0
   NADH + H+ + 7-methyl-trans-oct-2-enoyl-ACP => NAD + 7-methyl-octanoyl-ACP  (cytosol)
   Genes: 1598_._308_._peg_._1444

87. 7-methyl-octanoyl-ACP:malonyl-[acyl-carrier-protein] C-acyltransferase (decarboxylating), EC 2.3.1.0
   Malonyl-acyl-carrierprotein- + 7-methyl-octanoyl-ACP => CO2 + ACP + 9-methyl-3-oxo-decanoyl-ACP  (cytosol)
   Genes: 1598_._308_._peg_._1434 and 1598_._308_._peg_._1438

88. 9-methyl-3-oxo-decanoyl-ACP:NADP+ oxidoreductase, EC 1.1.1.0
   NADPH + H+ + 9-methyl-3-oxo-decanoyl-ACP => NADP + 9-methyl-3-hydroxy-decanoyl-ACP  (cytosol)

89. 9-methyl-3-hydroxy-decanoyl-ACP hydro-lyase, EC 4.2.1.0
   9-methyl-3-hydroxy-decanoyl-ACP => H2O + 9-methyl-trans-dec-2-enoyl-ACP  (cytosol)

90. 9-methyl-trans-dec-2-enoyl-ACP:NAD+ oxidoreductase (A-specific), EC 1.3.1.0
   NADH + H+ + 9-methyl-trans-dec-2-enoyl-ACP => NAD + 9-methyl-decanoyl-ACP  (cytosol)
   Genes: 1598_._308_._peg_._1444

91. 9-methyl-decanoyl-ACP:malonyl-[acyl-carrier-protein] C-acyltransferase (decarboxylating), EC 2.3.1.0
   Malonyl-acyl-carrierprotein- + 9-methyl-decanoyl-ACP => CO2 + ACP + 11-methyl-3-oxo-dodecanoyl-ACP  (cytosol)
   Genes: 1598_._308_._peg_._1434 and 1598_._308_._peg_._1438

92. 11-methyl-3-oxo-dodecanoyl-ACP:NADP+ oxidoreductase, EC 1.1.1.0
   NADPH + H+ + 11-methyl-3-oxo-dodecanoyl-ACP => NADP + 11-methyl-3-hydroxy-dodecanoyl-ACP  (cytosol)

93. 11-methyl-3-hydroxy-dodecanoyl-ACP hydro-lyase, EC 4.2.1.0
   11-methyl-3-hydroxy-dodecanoyl-ACP => H2O + 11-methyl-trans-dodec-2-enoyl-ACP  (cytosol)

94. 11-methyl-trans-dodec-2-enoyl-ACP:NAD+ oxidoreductase (A-specific), EC 1.3.1.0
   NADH + H+ + 11-methyl-trans-dodec-2-enoyl-ACP => NAD + 11-methyl-dodecanoyl-ACP  (cytosol)
   Genes: 1598_._308_._peg_._1444

95. 11-methyl-dodecanoyl-ACP:malonyl-[acyl-carrier-protein] C-acyltransferase (decarboxylating), EC 2.3.1.0
   Malonyl-acyl-carrierprotein- + 11-methyl-dodecanoyl-ACP => CO2 + ACP + 13-methyl-3-oxo-tetra-decanoyl-ACP  (cytosol)
   Genes: 1598_._308_._peg_._1434 and 1598_._308_._peg_._1438

96. 13-methyl-3-oxo-tetra-decanoyl-ACP:NADP+ oxidoreductase, EC 1.1.1.0
   NADPH + H+ + 13-methyl-3-oxo-tetra-decanoyl-ACP => NADP + 13-methyl-3-hydroxy-tetra-decanoyl-ACP  (cytosol)

97. 13-methyl-3-hydroxy-tetra-decanoyl-ACP hydro-lyase, EC 4.2.1.0
   13-methyl-3-hydroxy-tetra-decanoyl-ACP => H2O + 13-methyl-trans-tetra-dec-2-enoyl-ACP  (cytosol)

98. 13-methyl-trans-tetra-dec-2-enoyl-ACP:NAD+ oxidoreductase (A-specific), EC 1.3.1.0
   NADH + H+ + 13-methyl-trans-tetra-dec-2-enoyl-ACP => NAD + 13-methyl-tetra-decanoyl-ACP  (cytosol)
   Genes: 1598_._308_._peg_._1444

99. 13-methyl-tetra-decanoyl-ACP:malonyl-[acyl-carrier-protein] C-acyltransferase (decarboxylating), EC 2.3.1.0
   Malonyl-acyl-carrierprotein- + 13-methyl-tetra-decanoyl-ACP => CO2 + ACP + 15-methyl-3-oxo-hexa-decanoyl-ACP  (cytosol)
   Genes: 1598_._308_._peg_._1434 and 1598_._308_._peg_._1438

100. 15-methyl-3-oxo-hexa-decanoyl-ACP:NADP+ oxidoreductase, EC 1.1.1.0
   NADPH + H+ + 15-methyl-3-oxo-hexa-decanoyl-ACP => NADP + 15-methyl-3-hydroxy-hexa-decanoyl-ACP  (cytosol)

101. 15-methyl-3-hydroxy-hexa-decanoyl-ACP hydro-lyase, EC 4.2.1.0
   15-methyl-3-hydroxy-hexa-decanoyl-ACP => H2O + 15-methyl-trans-hexa-dec-2-enoyl-ACP  (cytosol)

102. 15-methyl-trans-hexa-dec-2-enoyl-ACP:NAD+ oxidoreductase (A-specific), EC 1.3.1.0
   NADH + H+ + 15-methyl-trans-hexa-dec-2-enoyl-ACP => NAD + 15-methyl-hexa-decanoyl-ACP  (cytosol)
   Genes: 1598_._308_._peg_._1444

103. 4-methyl-3-oxo-hexanoyl-ACP:NADP+ oxidoreductase, EC 1.1.1.0
   NADPH + H+ + 4-methyl-3-oxo-hexanoyl-ACP => NADP + 4-methyl-3-hydroxy-hexanoyl-ACP  (cytosol)

104. 4-methyl-3-hydroxy-hexanoyl-ACP hydro-lyase, EC 4.2.1.0
   4-methyl-3-hydroxy-hexanoyl-ACP => H2O + 4-methyl-trans-hex-2-enoyl-ACP  (cytosol)

105. 4-methyl-trans-hex-2-enoyl-ACP:NAD+ oxidoreductase (A-specific), EC 1.3.1.0
   NADH + H+ + 4-methyl-trans-hex-2-enoyl-ACP => NAD + 4-methyl-hexanoyl-ACP  (cytosol)
   Genes: 1598_._308_._peg_._1444

106. 4-methyl-hexanoyl-ACP:malonyl-[acyl-carrier-protein] C-acyltransferase (decarboxylating), EC 2.3.1.0
   Malonyl-acyl-carrierprotein- + 4-methyl-hexanoyl-ACP => CO2 + ACP + 6-methyl-3-oxo-octanoyl-ACP  (cytosol)
   Genes: 1598_._308_._peg_._1434 and 1598_._308_._peg_._1438

107. 6-methyl-3-oxo-octanoyl-ACP:NADP+ oxidoreductase, EC 1.1.1.0
   NADPH + H+ + 6-methyl-3-oxo-octanoyl-ACP => NADP + 6-methyl-3-hydroxy-octanoyl-ACP  (cytosol)

108. 6-methyl-3-hydroxy-octanoyl-ACP hydro-lyase, EC 4.2.1.0
   6-methyl-3-hydroxy-octanoyl-ACP => H2O + 6-methyl-trans-oct-2-enoyl-ACP  (cytosol)

109. 6-methyl-trans-oct-2-enoyl-ACP:NAD+ oxidoreductase (A-specific), EC 1.3.1.0
   NADH + H+ + 6-methyl-trans-oct-2-enoyl-ACP => NAD + 6-methyl-octanoyl-ACP  (cytosol)
   Genes: 1598_._308_._peg_._1444

110. 6-methyl-octanoyl-ACP:malonyl-[acyl-carrier-protein] C-acyltransferase (decarboxylating), EC 2.3.1.0
   Malonyl-acyl-carrierprotein- + 6-methyl-octanoyl-ACP => CO2 + ACP + 8-methyl-3-oxo-decanoyl-ACP  (cytosol)
   Genes: 1598_._308_._peg_._1434 and 1598_._308_._peg_._1438

111. 8-methyl-3-oxo-decanoyl-ACP:NADP+ oxidoreductase, EC 1.1.1.0
   NADPH + H+ + 8-methyl-3-oxo-decanoyl-ACP => NADP + 8-methyl-3-hydroxy-decanoyl-ACP  (cytosol)

112. 8-methyl-3-hydroxy-decanoyl-ACP hydro-lyase, EC 4.2.1.0
   8-methyl-3-hydroxy-decanoyl-ACP => H2O + 8-methyl-trans-dec-2-enoyl-ACP  (cytosol)

113. 8-methyl-trans-dec-2-enoyl-ACP:NAD+ oxidoreductase (A-specific), EC 1.3.1.0
   NADH + H+ + 8-methyl-trans-dec-2-enoyl-ACP => NAD + 8-methyl-decanoyl-ACP  (cytosol)
   Genes: 1598_._308_._peg_._1444

114. 8-methyl-decanoyl-ACP:malonyl-[acyl-carrier-protein] C-acyltransferase (decarboxylating), EC 2.3.1.0
   Malonyl-acyl-carrierprotein- + 8-methyl-decanoyl-ACP => CO2 + ACP + 10-methyl-3-oxo-dodecanoyl-ACP  (cytosol)
   Genes: 1598_._308_._peg_._1434 and 1598_._308_._peg_._1438

115. 10-methyl-3-oxo-dodecanoyl-ACP:NADP+ oxidoreductase, EC 1.1.1.0
   NADPH + H+ + 10-methyl-3-oxo-dodecanoyl-ACP => NADP + 10-methyl-3-hydroxy-dodecanoyl-ACP  (cytosol)

116. 10-methyl-3-hydroxy-dodecanoyl-ACP hydro-lyase, EC 4.2.1.0
   10-methyl-3-hydroxy-dodecanoyl-ACP => H2O + 10-methyl-trans-dodec-2-enoyl-ACP  (cytosol)

117. 10-methyl-trans-dodec-2-enoyl-ACP:NAD+ oxidoreductase (A-specific), EC 1.3.1.0
   NADH + H+ + 10-methyl-trans-dodec-2-enoyl-ACP => NAD + 10-methyl-dodecanoyl-ACP  (cytosol)
   Genes: 1598_._308_._peg_._1444

118. 10-methyl-dodecanoyl-ACP:malonyl-[acyl-carrier-protein] C-acyltransferase (decarboxylating), EC 2.3.1.0
   Malonyl-acyl-carrierprotein- + 10-methyl-dodecanoyl-ACP => CO2 + ACP + 12-methyl-3-oxo-tetra-decanoyl-ACP  (cytosol)
   Genes: 1598_._308_._peg_._1434 and 1598_._308_._peg_._1438

119. 12-methyl-3-oxo-tetra-decanoyl-ACP:NADP+ oxidoreductase, EC 1.1.1.0
   NADPH + H+ + 12-methyl-3-oxo-tetra-decanoyl-ACP => NADP + 12-methyl-3-hydroxy-tetra-decanoyl-ACP  (cytosol)

120. 12-methyl-3-hydroxy-tetra-decanoyl-ACP hydro-lyase, EC 4.2.1.0
   12-methyl-3-hydroxy-tetra-decanoyl-ACP => H2O + 12-methyl-trans-tetra-dec-2-enoyl-ACP  (cytosol)

121. 12-methyl-trans-tetra-dec-2-enoyl-ACP:NAD+ oxidoreductase (A-specific), EC 1.3.1.0
   NADH + H+ + 12-methyl-trans-tetra-dec-2-enoyl-ACP => NAD + 12-methyl-tetra-decanoyl-ACP  (cytosol)
   Genes: 1598_._308_._peg_._1444

122. 12-methyl-tetra-decanoyl-ACP:malonyl-[acyl-carrier-protein] C-acyltransferase (decarboxylating), EC 2.3.1.0
   Malonyl-acyl-carrierprotein- + 12-methyl-tetra-decanoyl-ACP => CO2 + ACP + 14-methyl-3-oxo-hexa-decanoyl-ACP  (cytosol)
   Genes: 1598_._308_._peg_._1434 and 1598_._308_._peg_._1438

123. 14-methyl-3-oxo-hexa-decanoyl-ACP:NADP+ oxidoreductase, EC 1.1.1.0
   NADPH + H+ + 14-methyl-3-oxo-hexa-decanoyl-ACP => NADP + 14-methyl-3-hydroxy-hexa-decanoyl-ACP  (cytosol)

124. 14-methyl-3-hydroxy-hexa-decanoyl-ACP hydro-lyase, EC 4.2.1.0
   14-methyl-3-hydroxy-hexa-decanoyl-ACP => H2O + 14-methyl-trans-hexa-dec-2-enoyl-ACP  (cytosol)

125. 14-methyl-trans-hexa-dec-2-enoyl-ACP:NAD+ oxidoreductase (A-specific), EC 1.3.1.0
   NADH + H+ + 14-methyl-trans-hexa-dec-2-enoyl-ACP => NAD + 14-methyl-hexa-decanoyl-ACP  (cytosol)
   Genes: 1598_._308_._peg_._1444

126. DNA replication
   => DNA replication  (cytosol)
   Genes: 1598_._308_._peg_._103 and 1598_._308_._peg_._1208 and 1598_._308_._peg_._1258 and 1598_._308_._peg_._1762 and 1598_._308_._peg_._236 and 1598_._308_._peg_._237 and 1598_._308_._peg_._240 and 1598_._308_._peg_._241 and 1598_._308_._peg_._243 and 1598_._308_._peg_._283 and 1598_._308_._peg_._298 and 1598_._308_._peg_._380 and 1598_._308_._peg_._386 and 1598_._308_._peg_._688 and 1598_._308_._peg_._693 and 1598_._308_._peg_._694 and 1598_._308_._peg_._948 and 1598_._308_._peg_._949 and 1598_._308_._peg_._952

127. ATP:guanidinoethyyl-methyl-phosphate phosphotransferase, EC 2.7.3.7
   ATP + Guanidinoethyl methyl phosphate <=> ADP + H+ + N'-Phosphoguanidinoethyl methyl phosphate  (cytosol)
   Genes: 1598_._308_._peg_._391

128. O-Succinylbenzoyl-CoA 1,4-dihydroxy-2-naphthoate-lyase, EC 4.1.3.36
   Succinylbenzoyl-CoA => CoA + 1-4-Dihydroxy-2-naphthoate  (cytosol)
   Genes: 1598_._308_._peg_._1672

129. ATP:D-ribose-5-phosphate 1-phosphotransferase, EC 2.7.1.18
   ATP + H+ + ribose-5-phosphate <=> ADP + Ribose 1,5-bisphosphate  (cytosol)
   Genes: 1598_._308_._peg_._758

130. isopentadecanoyl-lipoteichoic acid synthesis (n=24), linked, glucose substituted, EC 2.4.1.52
   24 UDP-glucose + Isopentadecanoyllipoteichoic acid (n=24), linked, unsubstituted <=> 24 UDP + Isopentadecanoyllipoteichoic acid (n=24), linked, glucose substituted  (cytosol)
   Genes: 1598_._308_._peg_._1797

131. rxn03463, EC 2.4.99.8
   CMP-N-acetylneuraminate + GT1a <=> CMP + H+ + GQ1  (cytosol)
   Genes: 1598_._308_._peg_._275

132. Lactose galactohydrolase, EC 3.2.1.108, 3.2.1.23
   H2O + LACT <=> D-Glucose + Galactose  (cytosol)
   Genes: 1598_._308_._peg_._858 or 1598_._308_._peg_._1677 or 1598_._308_._peg_._859 or 1598_._308_._peg_._1677

133. Maltodextrin glucosidase (maltopentaose)
   H2O + Maltopentaose <=> D-Glucose + Maltotetraose  (cytosol)
   Genes: 1598_._308_._peg_._1794

134. Maltodextrin glucosidase (maltohexaose)
   H2O + Maltohexaose <=> D-Glucose + Maltopentaose  (cytosol)
   Genes: 1598_._308_._peg_._1794

135. Maltodextrin glucosidase (maltotetraose)
   H2O + Maltotetraose <=> D-Glucose + Amylotriose  (cytosol)
   Genes: 1598_._308_._peg_._1794

136. D-glucose aldose-ketose-isomerase, EC 5.3.1.5
   D-Glucose <=> D-Fructose  (cytosol)
   Genes: 1598_._308_._peg_._1009

137. ATP:D-fructose 6-phosphotransferase, EC 2.7.1.1, 2.7.1.4
   ATP + D-Fructose <=> ADP + H+ + D-fructose-6-phosphate  (cytosol)
   Genes: 1598_._308_._peg_._1562

138. ITP:D-fructose-6-phosphate 1-phosphotransferase, EC 2.7.1.11
   ITP + D-fructose-6-phosphate <=> H+ + IDP + D-fructose-1,6-bisphosphate  (cytosol)
   Genes: 1598_._308_._peg_._1029 or 1598_._308_._peg_._700

139. UTP:D-fructose-6-phosphate 1-phosphotransferase, EC 2.7.1.11
   UTP + D-fructose-6-phosphate <=> UDP + H+ + D-fructose-1,6-bisphosphate  (cytosol)
   Genes: 1598_._308_._peg_._1029 or 1598_._308_._peg_._700

140. ADP:D-fructose-6-phosphate 1-phosphotransferase, EC 2.7.1.146
   ADP + D-fructose-6-phosphate <=> AMP + 2 H+ + D-fructose-1,6-bisphosphate  (cytosol)
   Genes: 1598_._308_._peg_._1025 or 1598_._308_._peg_._697